# Cardiolipin Biosynthesis CL(20:2(11Z,14Z)/20:5(5Z,8Z,11Z,14Z,17Z)/20:4(5Z,8Z,11Z,14Z)/22:5(4Z,7Z,10Z,13Z,16Z)) (SMP0337550)

Organism: Mus musculus
Category: Metabolite Pathway / Metabolic

## Summary
Cardiolipin (CL) is an important component of the inner mitochondrial membrane where it constitutes about 20% of the total lipid composition. It is essential for the optimal function of numerous enzymes that are involved in mitochondrial energy metabolism (Wikipedia). Cardiolipin biosynthesis occurs mainly in the mitochondria, but there also exists an alternative synthesis route for CDP-diacylglycerol that takes place in the endoplasmic reticulum. This second route may supplement this pathway. All membrane-localized enzymes are coloured dark green in the image. First, dihydroxyacetone phosphate (or glycerone phosphate) from glycolysis is used by the cytosolic enzyme glycerol-3-phosphate dehydrogenase [NAD(+)] to synthesize sn-glycerol 3-phosphate. Second, the mitochondrial outer membrane enzyme glycerol-3-phosphate acyltransferase esterifies an acyl-group to the sn-1 position of sn-glycerol 3-phosphate to form 1-acyl-sn-glycerol 3-phosphate (lysophosphatidic acid or LPA). Third, the enzyme 1-acyl-sn-glycerol-3-phosphate acyltransferase converts LPA into phosphatidic acid (PA or 1,2-diacyl-sn-glycerol 3-phosphate) by esterifying an acyl-group to the sn-2 position of the glycerol backbone. PA is then transferred to the inner mitochondrial membrane to continue cardiolipin synthesis. Fourth, magnesium-dependent phosphatidate cytidylyltransferase catalyzes the conversion of PA into CDP-diacylglycerol. Fifth, CDP-diacylglycerol--glycerol-3-phosphate 3-phosphatidyltransferase synthesizes phosphatidylglycerophosphate (PGP). Sixth, phosphatidylglycerophosphatase and protein-tyrosine phosphatase dephosphorylates PGP to form phosphatidylglycerol (PG). Last, cardiolipin synthase catalyzes the synthesis of cardiolipin by transferring a phosphatidyl group from a second CDP-diacylglycerol to PG. It requires a divalent metal cation cofactor.

## References
PMID 3027100, PMID 3755721, PMID 3015943, PMID 1721057, PMID 16682971, PMID 16141072